Generated by homology with MetaCyc database (JunGeng/Microbiota-D3): superpathway of fermentation (Chlamydomonas reinhardtii)
Organism: Ruminococcaceae bacterium D16
4 reactions and 7 genes.

1. acetate kinase (ACETATEKIN-RXN), EC 2.7.2.1
   acetate + ATP <=> acetyl phosphate + ADP  (system)
   Genes: WP_008981812.1

2. phosphate acetyltransferase;phosphotransacetylase (PHOSACETYLTRANS-RXN), EC 2.3.1.8
   acetyl-CoA + phosphate <=> acetyl phosphate + coenzyme A  (system)
   Genes: WP_008982119.1

3. Fe hydrogenase;Ech hydrogenase (HYDROG-RXN), EC 1.12.7.2
   H2 + 2 Oxidized-ferredoxins <=> 2 H+ + 2 Reduced-ferredoxins  (system)
   Genes: WP_008980914.1 or WP_020989684.1 or WP_020989685.1 or WP_147622249.1

4. pyruvate formate-lyase;pyruvate formate lyase (PYRUVFORMLY-RXN), EC 2.3.1.54
   acetyl-CoA + formate <=> coenzyme A + pyruvate  (system)
   Genes: WP_008980069.1

Genes: WP_008981812.1, WP_008980914.1, WP_020989684.1, WP_020989685.1, WP_147622249.1, WP_008980069.1, WP_008982119.1